# Chlorocyclohexane and chlorobenzene degradation - Bacillus velezensis CAU B946
KEGG pathway baq00361
Organism: Bacillus velezensis CAU B946 (Prokaryotes > Bacteria > Bacilli > Bacillus)
Projected from a reference pathway through KEGG orthologs, so not all of it need apply to this organism.
Class: Metabolism > Xenobiotics biodegradation and metabolism

Reactions:
Chloroacetic acid => Glycolate. Chloroacetic acid + H2O <=> Glycolate + Hydrochloric acid (R05287, EC 3.8.1.2). Catalysed by 2-haloacid dehalogenase: yfnB (BACAU_0190).
4-Chlorocatechol => 5-Chloro-2-hydroxymuconic semialdehyde. 4-Chlorocatechol + Oxygen <=> 5-Chloro-2-hydroxymuconic semialdehyde (R05406, EC 1.13.11.2). Catalysed by catechol 2,3-dioxygenase: yfiE (BACAU_0818).
